Pentose phosphate pathway - Sphingobacterium sp. ML3W
KEGG pathway sht00030
Organism: Sphingobacterium sp. ML3W (Prokaryotes > Bacteria > Bacteroidota > Sphingobacterium)
The steps and any description are KEGG's general ones. This genome's genes are matched to them by orthology.
Class: Metabolism > Carbohydrate metabolism

Pentose phosphate pathway, non-oxidative phase, fructose-6P => ribose-5P (module M00007, complete in this genome):
1) D-Fructose 6-phosphate + D-Glyceraldehyde 3-phosphate <=> D-Erythrose 4-phosphate + D-Xylulose 5-phosphate (R01067, EC 2.2.1.1). Catalysed by transketolase: KO02_18730, KO02_18735.
2) D-Erythrose 4-phosphate + D-Fructose 6-phosphate <=> Sedoheptulose 7-phosphate + D-Glyceraldehyde 3-phosphate. Sedoheptulose 7-phosphate + D-Glyceraldehyde 3-phosphate <=> D-Erythrose 4-phosphate + D-Fructose 6-phosphate (R08575, EC 2.2.1.2). Catalysed by transaldolase: KO02_17145.
3) Sedoheptulose 7-phosphate + D-Glyceraldehyde 3-phosphate <=> D-Ribose 5-phosphate + D-Xylulose 5-phosphate (R01641, EC 2.2.1.1). Catalysed by transketolase: KO02_18730, KO02_18735.
4) D-Xylulose 5-phosphate <=> D-Ribulose 5-phosphate. D-Ribulose 5-phosphate <=> D-Xylulose 5-phosphate (R01529, EC 5.1.3.1). Catalysed by ribulose-phosphate 3-epimerase: KO02_14280.
5) D-Ribulose 5-phosphate <=> D-Ribose 5-phosphate. D-Ribose 5-phosphate <=> D-Ribulose 5-phosphate (R01056, EC 5.3.1.6). Catalysed by ribose 5-phosphate isomerase B: KO02_03960.

Pentose phosphate pathway (Pentose phosphate cycle) (module M00004, partly present):
1) beta-D-Glucose 6-phosphate => D-Glucono-1,5-lactone 6-phosphate. Reaction R02736 or R10907. No gene is listed for this step.
2) D-Glucono-1,5-lactone 6-phosphate => 6-Phospho-D-gluconate. D-Glucono-1,5-lactone 6-phosphate + H2O <=> 6-Phospho-D-gluconate (R02035, EC 3.1.1.31). Catalysed by 6-phosphogluconolactonase: KO02_20040.
3) 6-Phospho-D-gluconate => D-Ribulose 5-phosphate. Reaction R01528 or R10221. No gene is listed for this step.
4) D-Ribulose 5-phosphate <=> D-Xylulose 5-phosphate. Reaction R01529 (KO02_14280), as in step 4 of module M00007.
5) From the product of step 3: D-Ribulose 5-phosphate <=> D-Ribose 5-phosphate. Reaction R01056 (KO02_03960), as in step 5 of module M00007.
6) D-Ribose 5-phosphate + D-Xylulose 5-phosphate <=> Sedoheptulose 7-phosphate + D-Glyceraldehyde 3-phosphate. Reaction R01641 (KO02_18730, KO02_18735), as in step 3 of module M00007.
7) Sedoheptulose 7-phosphate + D-Glyceraldehyde 3-phosphate <=> D-Erythrose 4-phosphate + D-Fructose 6-phosphate. Reaction R08575 (KO02_17145), as in step 2 of module M00007.
8) D-Erythrose 4-phosphate + D-Xylulose 5-phosphate <=> D-Fructose 6-phosphate + D-Glyceraldehyde 3-phosphate. Reaction R01067 (KO02_18730, KO02_18735), as in step 1 of module M00007.
9) D-Fructose 6-phosphate <=> alpha-D-Glucose 6-phosphate. alpha-D-Glucose 6-phosphate <=> D-Fructose 6-phosphate (R13199, EC 5.3.1.9). Catalysed by glucose-6-phosphate isomerase: pgi (KO02_22980).
10) alpha-D-Glucose 6-phosphate <=> beta-D-Glucose 6-phosphate (R02739, EC 5.3.1.9). Catalysed by glucose-6-phosphate isomerase: pgi.

Formaldehyde assimilation, ribulose monophosphate pathway (module M00345, partly present):
1) D-Ribulose 5-phosphate + Formaldehyde <=> D-arabino-Hex-3-ulose 6-phosphate. Reaction R05338. No gene is listed for this step.
2) D-arabino-Hex-3-ulose 6-phosphate <=> D-Fructose 6-phosphate. Reaction R05339. No gene is listed for this step.
3) D-Fructose 6-phosphate => D-Fructose 1,6-bisphosphate. ATP + D-Fructose 6-phosphate <=> ADP + D-Fructose 1,6-bisphosphate (R00756, EC 2.7.1.11). Catalysed by 6-phosphofructokinase 1: KO02_11070, KO02_22975; 6-phosphofructokinase 2: KO02_09200.
4) D-Fructose 1,6-bisphosphate <=> D-Glyceraldehyde 3-phosphate. D-Fructose 1,6-bisphosphate <=> Glycerone phosphate + D-Glyceraldehyde 3-phosphate (R01068, EC 4.1.2.13). Catalysed by fructose-bisphosphate aldolase, class II: KO02_07725; fructose-bisphosphate aldolase, class I: KO02_09205.

Further reactions:
  2-Dehydro-3-deoxy-6-phospho-D-gluconate <=> D-Glyceraldehyde 3-phosphate + Pyruvate (R05605, EC 4.1.2.14). Catalysed by 2-dehydro-3-deoxyphosphogluconate aldolase / (4S)-4-hydroxy-2-oxoglutarate aldolase: KO02_00030.
  D-Ribose 5-phosphate <=> 5-Phospho-alpha-D-ribose 1-diphosphate. ATP + D-Ribose 5-phosphate <=> AMP + 5-Phospho-alpha-D-ribose 1-diphosphate (R01049, EC 2.7.6.1). Catalysed by ribose-phosphate pyrophosphokinase: KO02_19550.
  2-Dehydro-3-deoxy-D-gluconate => 2-Dehydro-3-deoxy-6-phospho-D-gluconate. ATP + 2-Dehydro-3-deoxy-D-gluconate <=> ADP + 2-Dehydro-3-deoxy-6-phospho-D-gluconate (R01541, EC 2.7.1.45). Catalysed by 2-dehydro-3-deoxygluconokinase: KO02_00025.
  D-Glyceraldehyde 3-phosphate => 3-Phospho-D-glycerate. D-Glyceraldehyde 3-phosphate + NADP+ + H2O <=> 3-Phospho-D-glycerate + NADPH + H+ (R01058, EC 1.2.1.9). Catalysed by glyceraldehyde-3-phosphate dehydrogenase (NADP+): KO02_01660.
  D-Fructose 1,6-bisphosphate => D-Fructose 6-phosphate. D-Fructose 1,6-bisphosphate + H2O <=> D-Fructose 6-phosphate + Orthophosphate (R00762, EC 3.1.3.11). Catalysed by fructose-1,6-bisphosphatase I: KO02_06045.
  alpha-D-Glucose 6-phosphate <=> beta-D-Fructose 6-phosphate (R02740, EC 5.3.1.9). Catalysed by glucose-6-phosphate isomerase: pgi.
  D-Glucono-1,5-lactone => D-Gluconic acid. D-Glucono-1,5-lactone + H2O <=> D-Gluconic acid (R01519, EC 3.1.1.17). Catalysed by gluconolactonase: KO02_18625.
  alpha-D-Ribose 1-phosphate <=> D-Ribose 5-phosphate (R01057, EC 5.4.2.2). Catalysed by phosphoglucomutase: KO02_01130.

Modules complete in this genome:
  PRPP biosynthesis, ribose-5P => PRPP (M00005)
  Pentose phosphate pathway, non-oxidative phase, fructose-6P => ribose-5P (M00007)
